Cardiolipin Biosynthesis CL(18:1(9Z)/22:6(4Z,7Z,10Z,13Z,16Z,19Z)/20:3(11Z,14Z,17Z)/14:0) (SMP0216346)

Organism: Homo sapiens
Category: Metabolic

Summary
Cardiolipin (CL) is an important component of the inner mitochondrial membrane where it constitutes about 20% of the total lipid composition. It is essential for the optimal function of numerous enzymes that are involved in mitochondrial energy metabolism (Wikipedia). Cardiolipin biosynthesis occurs mainly in the mitochondria, but there also exists an alternative synthesis route for CDP-diacylglycerol that takes place in the endoplasmic reticulum. This second route may supplement this pathway. All membrane-localized enzymes are coloured dark green in the image. First, dihydroxyacetone phosphate (or glycerone phosphate) from glycolysis is used by the cytosolic enzyme glycerol-3-phosphate dehydrogenase [NAD(+)] to synthesize sn-glycerol 3-phosphate. Second, the mitochondrial outer membrane enzyme glycerol-3-phosphate acyltransferase esterifies an acyl-group to the sn-1 position of sn-glycerol 3-phosphate to form 1-acyl-sn-glycerol 3-phosphate (lysophosphatidic acid or LPA). Third, the enzyme 1-acyl-sn-glycerol-3-phosphate acyltransferase converts LPA into phosphatidic acid (PA or 1,2-diacyl-sn-glycerol 3-phosphate) by esterifying an acyl-group to the sn-2 position of the glycerol backbone. PA is then transferred to the inner mitochondrial membrane to continue cardiolipin synthesis. Fourth, magnesium-dependent phosphatidate cytidylyltransferase catalyzes the conversion of PA into CDP-diacylglycerol. Fifth, CDP-diacylglycerol--glycerol-3-phosphate 3-phosphatidyltransferase synthesizes phosphatidylglycerophosphate (PGP). Sixth, phosphatidylglycerophosphatase and protein-tyrosine phosphatase dephosphorylates PGP to form phosphatidylglycerol (PG). Last, cardiolipin synthase catalyzes the synthesis of cardiolipin by transferring a phosphatidyl group from a second CDP-diacylglycerol to PG. It requires a divalent metal cation cofactor.

Reactions among these elements
1. Dihydroxyacetone phosphate + NADH => Glycerol 3-phosphate + NAD; catalysed by Glycerol-3-phosphate dehydrogenase [NAD(+)], cytoplasmic (GPD1)
2. Oleoyl-CoA + Glycerol 3-phosphate => Coenzyme A + LysoPA(18:1(9Z)/0:0); catalysed by Glycerol-3-phosphate acyltransferase (GPAM), glycerol-3-phosphate acyltransferase
3. LysoPA(18:1(9Z)/0:0) + Docosahexaenoyl-CoA => PA(18:1(9Z)/22:6(4Z,7Z,10Z,13Z,16Z,19Z)) + Coenzyme A; catalysed by 1-Acyl-sn-glycerol-3-phosphate acyltransferase epsilon (AGPAT5)
4. Cytidine triphosphate + PA(18:1(9Z)/22:6(4Z,7Z,10Z,13Z,16Z,19Z)) => Pyrophosphate + CDP-DG(18:1(9Z)/22:6(4Z,7Z,10Z,13Z,16Z,19Z)); catalysed by Phosphatidate cytidylyltransferase 2 (CDS2)
5. CDP-DG(18:1(9Z)/22:6(4Z,7Z,10Z,13Z,16Z,19Z)) + Glycerol 3-phosphate => PGP(18:1(9Z)/22:6(4Z,7Z,10Z,13Z,16Z,19Z)) + Cytidine monophosphate; catalysed by CDP-diacylglycerol--glycerol-3-phosphate 3-phosphatidyltransferase, mitochondrial (PGS1)

Proteins
Glycerol-3-phosphate dehydrogenase [NAD(+)], cytoplasmic (GPD1, P21695); 1-Acyl-sn-glycerol-3-phosphate acyltransferase epsilon (AGPAT5, Q9NUQ2); Phosphatidate cytidylyltransferase 2 (CDS2, O95674); CDP-diacylglycerol--glycerol-3-phosphate 3-phosphatidyltransferase, mitochondrial (PGS1, Q32NB8); Phosphatidylglycerophosphatase and protein-tyrosine phosphatase 1 (PTPMT1, Q8WUK0); Cardiolipin synthase (CRLS1, Q9UJA2); Glycerol-3-phosphate acyltransferase

Genes in the diagram
GPAM

Metabolites
CDP-DG(18:1(9Z)/22:6(4Z,7Z,10Z,13Z,16Z,19Z)); Coenzyme A; Cytidine monophosphate; Cytidine triphosphate; Dihydroxyacetone phosphate; Docosahexaenoyl-CoA; Glycerol 3-phosphate; Hydrogen Ion; LysoPA(18:1(9Z)/0:0); NAD; NADH; Oleoyl-CoA; PA(18:1(9Z)/22:6(4Z,7Z,10Z,13Z,16Z,19Z)); PG(16:0/16:0); PGP(18:1(9Z)/22:6(4Z,7Z,10Z,13Z,16Z,19Z)); Phosphate; Pyrophosphate; Water

References
PMID 16678169, PMID 21173190, PMID 22409430, PMID 18238778, PMID 16460752, PMID 24549054, PMID 7772607, PMID 14702039, PMID 17974005